Nicotinate and nicotinamide metabolism in an organism or community that the file does not name
Subsystem of universe_archaea (cdanielmachado/carveme), a genome-scale metabolic model of an organism or community that the file does not name. It holds 3 reactions.
The model file names no subsystems; reactions are grouped by the subsystem or pathway that their identifiers have in BiGG, VMH, KEGG or MetaCyc, so a group may be only a fragment of its pathway.

1. L-aspartate oxidase, EC 1.4.1.21
   L-Aspartate + NAD+ → 2 H+ + Iminoaspartate + NADH  (cytosol)

2. L-aspartate oxidase, EC 1.4.1.21
   L-Aspartate + NADP+ → 2 H+ + Iminoaspartate + NADPH  (cytosol)

3. NAPRTase (rev), EC 2.4.2.11
   H+ + Nicotinate + 5-Phospho-alpha-D-ribose 1-diphosphate ⇌ Nicotinate D-ribonucleotide + Diphosphate  (cytosol)